2'-deoxy-alpha-D-ribose 1-phosphate degradation in an organism or community that the file does not name
Subsystem of L_lactis_NZ9000 (DriesClose/Validation-PaRMMoSaHN), a genome-scale metabolic model of an organism or community that the file does not name. It holds 6 reactions and 3 genes.

- Ribose 1-phosphate ⇌ ribose-5-phosphate in the cytosol. D-Ribose 1,5-phosphomutase (EC 5.4.2.7, 2.7.5.6), encoded by KDHFCO_08300.
- NAD + CoA + Butanal ⇌ H+ + NADH + Butyryl-CoA in the cytosol. butanal:NAD+ oxidoreductase (CoA-acylating) (EC 1.2.1.10), encoded by KDHFCO_12640.
- deoxyribose-1-phosphate ⇌ deoxyribose-5-phosphate in the cytosol. 2-Deoxy-D-ribose 1-phosphate 1,5-phosphomutase (EC 5.4.2.7, 2.7.5.6), encoded by KDHFCO_08300.
- deoxyribose-5-phosphate ⇌ Acetaldehyde + Glyceraldehyde3-phosphate in the cytosol. 2-deoxy-D-ribose-5-phosphate acetaldehyde-lyase (D-glyceraldehyde-3-phosphate-forming) (EC 4.1.2.4), encoded by KDHFCO_05570.
- NAD + CoA + Acetaldehyde ⇌ H+ + NADH + Acetyl-CoA in the cytosol. acetaldehyde:NAD+ oxidoreductase (CoA-acetylating) (EC 1.2.1.10), encoded by KDHFCO_12640.
- Ribose 1-phosphate ⇌ alpha-D-Ribose 5-phosphate in the cytosol. D-Ribose 1,5-phosphomutase (EC 5.4.2.7, 2.7.5.6), encoded by KDHFCO_08300.

Genes: KDHFCO_12640, KDHFCO_08300, KDHFCO_05570